MetaCyc:L-leucine biosynthesis in an organism or community that the file does not name
Subsystem of Model Exported from COBRA Toolbox (emilpaulitz/PCM), a genome-scale metabolic model of an organism or community that the file does not name. It holds 6 reactions and 22 genes.

- alpha-Ketoglutarate, 2-Oxoglutarate + L-Leucine <-> Glutamate + 4-Methyl-2-oxopentanoate in the chloroplast. L-Leucine:2-oxoglutarate aminotransferase (EC 2.6.1.42), encoded by CFC21_002162 or CFC21_011835 or CFC21_018425 or CFC21_024867 or CFC21_059583 or CFC21_063619 or CFC21_069138.
- H2O, water + [FA0705] CoA 2:0 [Acetyl coenzyme A] + 3-Methyl-2-oxobutanoate -> Coenzyme A + H+, proton + alpha-Isopropylmalate in the chloroplast. acetyl-CoA:3-methyl-2-oxobutanoate C-acetyltransferase (thioester-hydrolysing, carboxymethyl-forming); (EC 2.3.3.13), encoded by CFC21_065088 or CFC21_070866 or CFC21_076849 or CFC21_096795.
- 2 H+, proton + alpha-Isopropylmalate <-> H2O, water + 2-Isopropylmaleate in the chloroplast. 2-Isopropylmalate hydro-lyase (EC 4.2.1.33), encoded by At2g43090 and (lcl_CM022215.1_prot_KAF7007408.1_2159 or lcl_CM022226.1_prot_KAF7077669.1_990 or lcl_CM022228.1_prot_KAF7088304.1_867 or lcl_CM022230.1_prot_KAF7100430.1_1190).
- 2 H+, proton + (2R,3S)-3-Isopropylmalate <-> H2O, water + 2-Isopropylmaleate in the chloroplast. 3-Isopropylmalate hydro-lyase (EC 4.2.1.33), encoded by At2g43090 and (lcl_CM022215.1_prot_KAF7007408.1_2159 or lcl_CM022226.1_prot_KAF7077669.1_990 or lcl_CM022228.1_prot_KAF7088304.1_867 or lcl_CM022230.1_prot_KAF7100430.1_1190).
- Nicotinamide adenine dinucleotide + H+, proton + (2R,3S)-3-Isopropylmalate -> Nicotinamide adenine dinucleotide - reduced + (2S)-2-Isopropyl-3-oxosuccinate in the chloroplast. (2R,3S)-3-isopropylmalate:NAD+ oxidoreductase (EC 1.1.1.85), encoded by CFC21_033235 or CFC21_038776 or lcl_CM022214.1_prot_KAF7005138.1_7236 or lcl_CM022215.1_prot_KAF7012537.1_7456 or lcl_CM022216.1_prot_KAF7019932.1_7384 or lcl_CM022218.1_prot_KAF7026681.1_68.
- (2S)-2-Isopropyl-3-oxosuccinate -> CO2, carbon dioxide + H+, proton + 4-Methyl-2-oxopentanoate in the chloroplast. 2-Oxo-4-methyl-3-carboxypentanoate decarboxylation (EC 1.1.1.85), encoded by CFC21_033235 or CFC21_038776 or lcl_CM022214.1_prot_KAF7005138.1_7236 or lcl_CM022215.1_prot_KAF7012537.1_7456 or lcl_CM022216.1_prot_KAF7019932.1_7384 or lcl_CM022218.1_prot_KAF7026681.1_68.